bsubtilis (hollowjellyfish0405/GEM-Analysis-gapseq-AlphaGEM-Zebrafish): 6-hydroxymethyl-dihydropterin diphosphate biosynthesis II (Methanocaldococcus)
Organism: an organism or community that the file does not name
3 reactions and 2 genes.

1. 2-amino-4-hydroxy-6-(D-erythro-1,2,3-trihydroxypropyl)-7,8-dihydropteridine glycolaldehyde-lyase (rxn02504_c0), EC 4.1.2.25
   Dihydroneopterin -> Glycolaldehyde + 6-hydroxymethyl dihydropterin  (cytosol)
   Genes: sp_P28823_P28823

2. ATP:2-amino-4-hydroxy-6-hydroxymethyl-7,8-dihydropteridine 6'-pyrophosphotransferase (rxn02503_c0), EC 2.7.6.3
   ATP + 6-hydroxymethyl dihydropterin -> H+ + AMP + 2-Amino-4-hydroxy-6-hydroxymethyl-7-8-dihydropteridinediphosphate  (cytosol)
   Genes: sp_P29252_P29252

3. 2-amino-4-hydroxy-6-hydroxymethyldihydropteridine diphosphokinase (rxn45543_c0), EC 2.7.6.3
   ATP + 2-amino-6-[1-hydroxyethyl]-7-methyl-7,8-dihydropterin -> 2 H+ + AMP + [1-(2-amino-7-methyl-4-oxo-7,8-dihydro-3H-pteridin-6-yl)]ethyl diphosphate  (cytosol)
   Genes: sp_P29252_P29252

Genes: sp_P29252_P29252, sp_P28823_P28823